blankName (saracardoso/Metabolic_Models): Bile acid recycling
Organism: Homo sapiens
33 reactions and 16 genes.

reaction | equation | compartment | EC | gene rule | PMID
MAR01847 | H2O + sulfoglycolithocholate → glycolithocholate + H+ + sulfate | cytosol | 3.1.6.2 | STS | 1606923, 10049998 Closed in the default model.
MAR01848 | AMP + choloyl-CoA + PPi ⇌ ATP + cholate + CoA | endoplasmic reticulum | 6.2.1.7 | SLC27A5 or SLC27A2 | 10749848, 10884298, 438652
MAR01875 | cholate [extracellular] + GSH [cytosol] + HCO3- [cytosol] → cholate [cytosol] + GSH [extracellular] + HCO3- [extracellular] | several | - | SLC7A9 or SLCO1A2 or SLCO1B3 | 11076394, 11076396, 14579113 Closed in the default model.
MAR01888 | chenodiol [extracellular] + HCO3- [cytosol] + S-glutathionyl-ethacrynic acid [cytosol] ⇌ chenodiol [cytosol] + HCO3- [extracellular] + S-glutathionyl-ethacrynic acid [extracellular] | several | - | SLC7A9 or SLCO1A2 or SLCO1B3 | 11076394, 11076396, 14579113
MAR01853 | ATP [cytosol] + chenodiol [cytosol] + H2O [cytosol] → ADP [cytosol] + chenodiol [extracellular] + H+ [cytosol] + Pi [cytosol] | several | - | ABCC2 or ABCC1 | 14716480, 15209530, 15297262 Closed in the default model.
MAR01864 | chenodiol [extracellular] + 2 Na+ [extracellular] → chenodiol [cytosol] + 2 Na+ [cytosol] | several | - | SLC10A1 or SLC10A2 | 11076396, 11819755, 17404808, 6384004 Closed in the default model.
MAR01886 | chenodiol [extracellular] + glutathionyl-leukotriene C4 [cytosol] + HCO3- [cytosol] → chenodiol [cytosol] + glutathionyl-leukotriene C4 [extracellular] + HCO3- [extracellular] | several | - | SLC7A9 or SLCO1A2 or SLCO1B3 | 11076394, 11076396, 14579113 Closed in the default model.
MAR01887 | chenodiol [extracellular] + HCO3- [cytosol] + S-glutathionyl-2-4-dinitrobenzene [cytosol] → chenodiol [cytosol] + HCO3- [extracellular] + S-glutathionyl-2-4-dinitrobenzene [extracellular] | several | - | SLC7A9 or SLCO1A2 or SLCO1B3 | 11076394, 11076396, 14579113 Closed in the default model.
MAR01880 | cholate [extracellular] + glutathionyl-leukotriene C4 [cytosol] + HCO3- [cytosol] → cholate [cytosol] + glutathionyl-leukotriene C4 [extracellular] + HCO3- [extracellular] | several | - | SLC7A9 or SLCO1A2 or SLCO1B3 | 11076394, 11076396, 14579113 Closed in the default model.
MAR01881 | cholate [extracellular] + HCO3- [cytosol] + S-glutathionyl-2-4-dinitrobenzene [cytosol] → cholate [cytosol] + HCO3- [extracellular] + S-glutathionyl-2-4-dinitrobenzene [extracellular] | several | - | SLC7A9 or SLCO1A2 or SLCO1B3 | 11076394, 11076396, 14579113 Closed in the default model.
MAR01882 | cholate [extracellular] + HCO3- [cytosol] + S-glutathionyl-ethacrynic acid [cytosol] → cholate [cytosol] + HCO3- [extracellular] + S-glutathionyl-ethacrynic acid [extracellular] | several | - | SLC7A9 or SLCO1A2 or SLCO1B3 | 11076394, 11076396, 14579113 Closed in the default model.
MAR01896 | ATP [cytosol] + bilirubin-bisglucuronoside [cytosol] + H2O [cytosol] → ADP [cytosol] + bilirubin-bisglucuronoside [extracellular] + H+ [cytosol] + Pi [cytosol] | several | - | ABCC2 or ABCC1 or ABCC3 | 16983557, 16847695 Closed in the default model.
MAR01862 | glycocholate [extracellular] + Na+ [extracellular] → glycocholate [cytosol] + Na+ [cytosol] | several | - | SLC10A1 or SLC10A2 | 15297262 Closed in the default model.
MAR01868 | ATP [cytosol] + glycocholate [cytosol] + H2O [cytosol] → ADP [cytosol] + glycocholate [extracellular] + H+ [cytosol] + Pi [cytosol] | several | - | ABCB11 or ABCC3 or ABCC4 or SLC51A or SLC51B or ABCC11 | 12663868, 17404808, 11076396 Closed in the default model.
MAR01863 | glycocholate [extracellular] + 2 Na+ [extracellular] → glycocholate [cytosol] + 2 Na+ [cytosol] | several | - | SLC10A1 or SLC10A2 | 11076396, 11819755, 17404808, 6384004 Closed in the default model.
MAR01876 | glycocholate [extracellular] + GSH [cytosol] + HCO3- [cytosol] → glycocholate [cytosol] + GSH [extracellular] + HCO3- [extracellular] | several | - | SLC7A9 or SLCO1A2 or SLCO1B3 | 11076394, 11076396, 14579113 Closed in the default model.
MAR01883 | glutathionyl-leukotriene C4 [cytosol] + glycocholate [extracellular] + HCO3- [cytosol] → glutathionyl-leukotriene C4 [extracellular] + glycocholate [cytosol] + HCO3- [extracellular] | several | - | SLC7A9 or SLCO1A2 or SLCO1B3 | 11076394, 11076396, 14579113 Closed in the default model.
MAR01884 | glycocholate [extracellular] + HCO3- [cytosol] + S-glutathionyl-2-4-dinitrobenzene [cytosol] → glycocholate [cytosol] + HCO3- [extracellular] + S-glutathionyl-2-4-dinitrobenzene [extracellular] | several | - | SLC7A9 or SLCO1A2 or SLCO1B3 | 11076394, 11076396, 14579113 Closed in the default model.
MAR01885 | glycocholate [extracellular] + HCO3- [cytosol] + S-glutathionyl-ethacrynic acid [cytosol] → glycocholate [cytosol] + HCO3- [extracellular] + S-glutathionyl-ethacrynic acid [extracellular] | several | - | SLC7A9 or SLCO1A2 or SLCO1B3 | 11076394, 11076396, 14579113 Closed in the default model.
MAR01865 | 2 Na+ [extracellular] + taurocholate [extracellular] → 2 Na+ [cytosol] + taurocholate [cytosol] | several | - | SLC10A1 or SLC10A2 | 11076396, 11819755, 17404808, 6384004 Closed in the default model.
MAR01870 | ATP [cytosol] + H2O [cytosol] + taurocholate [cytosol] → ADP [cytosol] + H+ [cytosol] + Pi [cytosol] + taurocholate [extracellular] | several | - | ABCB11 or ABCC3 or ABCC4 or SLC51A or SLC51B or ABCC11 | 12663868, 17404808, 11076396 Closed in the default model.
MAR01877 | GSH [cytosol] + HCO3- [cytosol] + taurocholate [extracellular] → GSH [extracellular] + HCO3- [extracellular] + taurocholate [cytosol] | several | - | SLC7A9 or SLCO1A2 or SLCO1B3 | 11076394, 11076396, 14579113 Closed in the default model.
MAR01889 | glutathionyl-leukotriene C4 [cytosol] + HCO3- [cytosol] + taurocholate [extracellular] → glutathionyl-leukotriene C4 [extracellular] + HCO3- [extracellular] + taurocholate [cytosol] | several | - | SLC7A9 or SLCO1A2 or SLCO1B3 | 11076394, 11076396, 14579113 Closed in the default model.
MAR01890 | HCO3- [cytosol] + S-glutathionyl-2-4-dinitrobenzene [cytosol] + taurocholate [extracellular] → HCO3- [extracellular] + S-glutathionyl-2-4-dinitrobenzene [extracellular] + taurocholate [cytosol] | several | - | SLC7A9 or SLCO1A2 or SLCO1B3 | 11076394, 11076396, 14579113 Closed in the default model.
MAR01891 | HCO3- [cytosol] + S-glutathionyl-ethacrynic acid [cytosol] + taurocholate [extracellular] → HCO3- [extracellular] + S-glutathionyl-ethacrynic acid [extracellular] + taurocholate [cytosol] | several | - | SLC7A9 or SLCO1A2 or SLCO1B3 | 11076394, 11076396, 14579113 Closed in the default model.
MAR01866 | 2 Na+ [extracellular] + taurochenodeoxycholate [extracellular] → 2 Na+ [cytosol] + taurochenodeoxycholate [cytosol] | several | - | SLC10A1 or SLC10A2 | 11076396, 11819755, 17404808, 6384004 Closed in the default model.
MAR01872 | ATP [cytosol] + H2O [cytosol] + taurochenodeoxycholate [cytosol] → ADP [cytosol] + H+ [cytosol] + Pi [cytosol] + taurochenodeoxycholate [extracellular] | several | - | ABCB11 or ABCC1 or ABCC3 or ABCC4 or SLC51A or SLC51B | 12663868, 17404808, 11076396 Closed in the default model.
MAR01879 | GSH [cytosol] + HCO3- [cytosol] + taurochenodeoxycholate [extracellular] → GSH [extracellular] + HCO3- [extracellular] + taurochenodeoxycholate [cytosol] | several | - | SLC7A9 or SLCO1A2 or SLCO1B3 | 11076394, 11076396, 14579113 Closed in the default model.
MAR01892 | glutathionyl-leukotriene C4 [cytosol] + HCO3- [cytosol] + taurochenodeoxycholate [extracellular] → glutathionyl-leukotriene C4 [extracellular] + HCO3- [extracellular] + taurochenodeoxycholate [cytosol] | several | - | SLC7A9 or SLCO1A2 or SLCO1B3 | 11076394, 11076396, 14579113 Closed in the default model.
MAR01893 | HCO3- [cytosol] + S-glutathionyl-2-4-dinitrobenzene [cytosol] + taurochenodeoxycholate [extracellular] → HCO3- [extracellular] + S-glutathionyl-2-4-dinitrobenzene [extracellular] + taurochenodeoxycholate [cytosol] | several | - | SLC7A9 or SLCO1A2 or SLCO1B3 | 11076394, 11076396, 14579113 Closed in the default model.
MAR01894 | HCO3- [cytosol] + S-glutathionyl-ethacrynic acid [cytosol] + taurochenodeoxycholate [extracellular] → HCO3- [extracellular] + S-glutathionyl-ethacrynic acid [extracellular] + taurochenodeoxycholate [cytosol] | several | - | SLC7A9 or SLCO1A2 or SLCO1B3 | 11076394, 11076396, 14579113 Closed in the default model.
MAR01867 | glycochenodeoxycholate [extracellular] + 2 Na+ [extracellular] → glycochenodeoxycholate [cytosol] + 2 Na+ [cytosol] | several | - | SLC10A1 or SLC10A2 | 11076396, 11819755, 17404808, 6384004 Closed in the default model.
MAR01874 | ATP [cytosol] + glycochenodeoxycholate [cytosol] + H2O [cytosol] → ADP [cytosol] + glycochenodeoxycholate [extracellular] + H+ [cytosol] + Pi [cytosol] | several | - | ABCB11 or ABCC3 or ABCC4 or SLC51A or SLC51B | 12663868, 17404808, 11076396 Closed in the default model.